# Biosynthesis of amino acids - Paraburkholderia graminis
KEGG pathway pgp01230
Organism: Paraburkholderia graminis (Prokaryotes > Bacteria > Betaproteobacteria > Paraburkholderia)
Projected from a reference pathway through KEGG orthologs, so not all of it need apply to this organism.
Class: Pathway map

This map presents a modular architecture of the biosynthesis pathways of twenty amino acids, which may be viewed as consisting of the core part and its extensions. The core part is the KEGG module for conversion of three-carbon compounds from glyceraldehyde-3P to pyruvate, together with the pathways around serine and glycine. This KEGG module is the most conserved one in the KEGG MODULE database and is found in almost all the completely sequenced genomes. The extensions are the pathways containing the reaction modules RM001, RM033, RM032, and RM002 for biosynthesis of branched-chain amino acids (left) and basic amino acids (bottom), and the pathways for biosynthesis of histidine and aromatic amino acids (top right). It is interesting to note that the so-called essential amino acids that cannot be synthesized in human and other organisms generally appear in these extensions. Furthermore, the bottom extension of basic amino acids appears to be most divergent containing multiple pathways for lysine biosynthesis and multiple gene sets for arginine biosynthesis.

## Valine/isoleucine biosynthesis, pyruvate => valine / 2-oxobutanoate => isoleucine (module M00019, complete in this genome)
1. Pyruvate => (S)-2-Acetolactate. (S)-2-Acetolactate + CO2 <=> 2 Pyruvate (R00226, EC 2.2.1.6). Catalysed by acetolactate synthase I/II/III large subunit: CUJ91_05115, ilvB (CUJ91_05790), ilvB (CUJ91_10640), CUJ91_17740, CUJ91_22605, CUJ91_24915, CUJ91_29830, CUJ91_33555; acetolactate synthase I/III small subunit: CUJ91_05795.
2. (S)-2-Acetolactate <=> 3-Hydroxy-3-methyl-2-oxobutanoic acid (R05071, EC 1.1.1.86). Catalysed by ketol-acid reductoisomerase: CUJ91_05800.
3. 3-Hydroxy-3-methyl-2-oxobutanoic acid => (R)-2,3-Dihydroxy-3-methylbutanoate. (R)-2,3-Dihydroxy-3-methylbutanoate + NADP+ <=> 3-Hydroxy-3-methyl-2-oxobutanoic acid + NADPH + H+ (R04440, EC 1.1.1.86). Catalysed by ketol-acid reductoisomerase: CUJ91_05800.
Alternative to steps 2-3: (S)-2-Acetolactate => (R)-2,3-Dihydroxy-3-methylbutanoate. (R)-2,3-Dihydroxy-3-methylbutanoate + NADP+ <=> (S)-2-Acetolactate + NADPH + H+ (R04439, EC 1.1.1.86). Catalysed by ketol-acid reductoisomerase: CUJ91_05800.
4. (R)-2,3-Dihydroxy-3-methylbutanoate => 3-Methyl-2-oxobutanoic acid. (R)-2,3-Dihydroxy-3-methylbutanoate <=> 3-Methyl-2-oxobutanoic acid + H2O (R04441, EC 4.2.1.9). Catalysed by dihydroxy-acid dehydratase: ilvD (CUJ91_03885), CUJ91_25860.
5. 3-Methyl-2-oxobutanoic acid <=> L-Valine. L-Valine + 2-Oxoglutarate <=> 3-Methyl-2-oxobutanoic acid + L-Glutamate (R01214, EC 2.6.1.42). Catalysed by branched-chain amino acid aminotransferase: CUJ91_14805.
6. New starting compound: 2-Oxobutanoate => (S)-2-Aceto-2-hydroxybutanoate. Pyruvate + 2-Oxobutanoate <=> (S)-2-Aceto-2-hydroxybutanoate + CO2 (R08648, EC 2.2.1.6). Catalysed by acetolactate synthase I/II/III large subunit: CUJ91_05115, ilvB, CUJ91_17740, CUJ91_22605, CUJ91_24915, CUJ91_29830, CUJ91_33555; acetolactate synthase I/III small subunit: CUJ91_05795.
7. (S)-2-Aceto-2-hydroxybutanoate <=> (R)-3-Hydroxy-3-methyl-2-oxopentanoate (R05069, EC 1.1.1.86). Catalysed by ketol-acid reductoisomerase: CUJ91_05800.
8. (R)-3-Hydroxy-3-methyl-2-oxopentanoate => (R)-2,3-Dihydroxy-3-methylpentanoate. (R)-2,3-Dihydroxy-3-methylpentanoate + NADP+ <=> (R)-3-Hydroxy-3-methyl-2-oxopentanoate + NADPH + H+ (R05068, EC 1.1.1.86). Catalysed by ketol-acid reductoisomerase: CUJ91_05800.
9. (R)-2,3-Dihydroxy-3-methylpentanoate => (S)-3-Methyl-2-oxopentanoic acid. (R)-2,3-Dihydroxy-3-methylpentanoate <=> (S)-3-Methyl-2-oxopentanoic acid + H2O (R05070, EC 4.2.1.9). Catalysed by dihydroxy-acid dehydratase: ilvD, CUJ91_25860.
10. (S)-3-Methyl-2-oxopentanoic acid <=> L-Isoleucine. L-Isoleucine + 2-Oxoglutarate <=> (S)-3-Methyl-2-oxopentanoic acid + L-Glutamate (R02199, EC 2.6.1.42). Catalysed by branched-chain amino acid aminotransferase: CUJ91_14805.

## Lysine biosynthesis, succinyl-DAP pathway, aspartate => lysine (module M00016, complete in this genome)
1. L-Aspartate => 4-Phospho-L-aspartate. ATP + L-Aspartate <=> ADP + 4-Phospho-L-aspartate (R00480, EC 2.7.2.4). Catalysed by aspartate kinase: CUJ91_11250.
2. 4-Phospho-L-aspartate => L-Aspartate 4-semialdehyde. L-Aspartate 4-semialdehyde + Orthophosphate + NADP+ <=> 4-Phospho-L-aspartate + NADPH + H+ (R02291, EC 1.2.1.11). Catalysed by aspartate-semialdehyde dehydrogenase: asd (CUJ91_30770).
3. L-Aspartate 4-semialdehyde => (2S,4S)-4-Hydroxy-2,3,4,5-tetrahydrodipicolinate. L-Aspartate 4-semialdehyde + Pyruvate <=> (2S,4S)-4-Hydroxy-2,3,4,5-tetrahydrodipicolinate + H2O (R10147, EC 4.3.3.7). Catalysed by 4-hydroxy-tetrahydrodipicolinate synthase: CUJ91_11475, CUJ91_18660, dapA (CUJ91_19970), CUJ91_22510, CUJ91_28435.
4. (2S,4S)-4-Hydroxy-2,3,4,5-tetrahydrodipicolinate => 2,3,4,5-Tetrahydrodipicolinate. 2,3,4,5-Tetrahydrodipicolinate + NAD+ + H2O <=> (2S,4S)-4-Hydroxy-2,3,4,5-tetrahydrodipicolinate + NADH + H+ (R04198, EC 1.17.1.8). Catalysed by 4-hydroxy-tetrahydrodipicolinate reductase: CUJ91_15285. Alternatively: 2,3,4,5-Tetrahydrodipicolinate + NADP+ + H2O <=> (2S,4S)-4-Hydroxy-2,3,4,5-tetrahydrodipicolinate + NADPH + H+ (R04199, EC 1.17.1.8). Catalysed by 4-hydroxy-tetrahydrodipicolinate reductase: CUJ91_15285.
5. 2,3,4,5-Tetrahydrodipicolinate => N-Succinyl-2-L-amino-6-oxoheptanedioate. Succinyl-CoA + 2,3,4,5-Tetrahydrodipicolinate + H2O <=> CoA + N-Succinyl-2-L-amino-6-oxoheptanedioate (R04365, EC 2.3.1.117). Catalysed by 2,3,4,5-tetrahydropyridine-2,6-dicarboxylate N-succinyltransferase: dapD (CUJ91_10310).
6. N-Succinyl-2-L-amino-6-oxoheptanedioate => N-Succinyl-LL-2,6-diaminoheptanedioate. N-Succinyl-LL-2,6-diaminoheptanedioate + 2-Oxoglutarate <=> N-Succinyl-2-L-amino-6-oxoheptanedioate + L-Glutamate (R04475, EC 2.6.1.17). Catalysed by acetylornithine/N-succinyldiaminopimelate aminotransferase: CUJ91_14090; N-succinyldiaminopimelate aminotransferase: CUJ91_10305.
7. N-Succinyl-LL-2,6-diaminoheptanedioate => LL-2,6-Diaminoheptanedioate. N-Succinyl-LL-2,6-diaminoheptanedioate + H2O <=> Succinate + LL-2,6-Diaminoheptanedioate (R02734, EC 3.5.1.18). Catalysed by succinyl-diaminopimelate desuccinylase: CUJ91_10320.
8. LL-2,6-Diaminoheptanedioate <=> meso-2,6-Diaminoheptanedioate (R02735, EC 5.1.1.7). Catalysed by diaminopimelate epimerase: CUJ91_00810.
9. meso-2,6-Diaminoheptanedioate => L-Lysine. meso-2,6-Diaminoheptanedioate <=> L-Lysine + CO2 (R00451, EC 4.1.1.20). Catalysed by diaminopimelate decarboxylase: lysA (CUJ91_16415).

## Histidine biosynthesis, PRPP => histidine (module M00026, complete in this genome)
1. 5-Phospho-alpha-D-ribose 1-diphosphate => 1-(5-Phospho-D-ribosyl)-ATP. 1-(5-Phospho-D-ribosyl)-ATP + Diphosphate <=> ATP + 5-Phospho-alpha-D-ribose 1-diphosphate (R01071, EC 2.4.2.17). Catalysed by ATP phosphoribosyltransferase: CUJ91_16190; ATP phosphoribosyltransferase regulatory subunit: CUJ91_11390.
2. 1-(5-Phospho-D-ribosyl)-ATP => Phosphoribosyl-AMP. 1-(5-Phospho-D-ribosyl)-ATP + H2O <=> Phosphoribosyl-AMP + Diphosphate (R04035, EC 3.6.1.31). Catalysed by phosphoribosyl-ATP pyrophosphohydrolase: CUJ91_16145.
3. Phosphoribosyl-AMP => 5-(5-Phospho-D-ribosylaminoformimino)-1-(5-phosphoribosyl)-imidazole-4-carboxamide. Phosphoribosyl-AMP + H2O <=> 5-(5-Phospho-D-ribosylaminoformimino)-1-(5-phosphoribosyl)-imidazole-4-carboxamide (R04037, EC 3.5.4.19). Catalysed by phosphoribosyl-AMP cyclohydrolase: CUJ91_16150.
4. 5-(5-Phospho-D-ribosylaminoformimino)-1-(5-phosphoribosyl)-imidazole-4-carboxamide <=> N-(5'-Phospho-D-1'-ribulosylformimino)-5-amino-1-(5''-phospho-D-ribosyl)-4-imidazolecarboxamide (R04640, EC 5.3.1.16). Catalysed by phosphoribosylformimino-5-aminoimidazole carboxamide ribotide isomerase: hisA (CUJ91_16160), CUJ91_21385.
5. N-(5'-Phospho-D-1'-ribulosylformimino)-5-amino-1-(5''-phospho-D-ribosyl)-4-imidazolecarboxamide => D-erythro-1-(Imidazol-4-yl)glycerol 3-phosphate. N-(5'-Phospho-D-1'-ribulosylformimino)-5-amino-1-(5''-phospho-D-ribosyl)-4-imidazolecarboxamide + L-Glutamine <=> D-erythro-1-(Imidazol-4-yl)glycerol 3-phosphate + 1-(5'-Phosphoribosyl)-5-amino-4-imidazolecarboxamide + L-Glutamate (R04558, EC 4.3.2.10). Catalysed by imidazole glycerol-phosphate synthase subunit HisF: CUJ91_16155; imidazole glycerol-phosphate synthase subunit HisH: CUJ91_16165.
6. D-erythro-1-(Imidazol-4-yl)glycerol 3-phosphate => 3-(Imidazol-4-yl)-2-oxopropyl phosphate. D-erythro-1-(Imidazol-4-yl)glycerol 3-phosphate <=> 3-(Imidazol-4-yl)-2-oxopropyl phosphate + H2O (R03457, EC 4.2.1.19). Catalysed by imidazoleglycerol-phosphate dehydratase: CUJ91_16175.
7. 3-(Imidazol-4-yl)-2-oxopropyl phosphate => L-Histidinol phosphate. L-Histidinol phosphate + 2-Oxoglutarate <=> 3-(Imidazol-4-yl)-2-oxopropyl phosphate + L-Glutamate (R03243, EC 2.6.1.9). Catalysed by histidinol-phosphate aminotransferase: CUJ91_01855, CUJ91_13435, CUJ91_16180.
8. L-Histidinol phosphate => L-Histidinol. L-Histidinol phosphate + H2O <=> L-Histidinol + Orthophosphate (R03013, EC 3.1.3.15). Catalysed by histidinol-phosphatase: CUJ91_01530, CUJ91_02680.
9. L-Histidinol => L-Histidinal. L-Histidinol + NAD+ <=> L-Histidinal + NADH + H+ (R03012, EC 1.1.1.23). Catalysed by histidinol dehydrogenase: hisD (CUJ91_16185).
10. L-Histidinal => L-Histidine. L-Histidinal + H2O + NAD+ <=> L-Histidine + NADH + H+ (R01163, EC 1.1.1.23). Catalysed by histidinol dehydrogenase: hisD.

## Tryptophan biosynthesis, chorismate => tryptophan (module M00023, complete in this genome)
1. Chorismate => Anthranilate. Chorismate + Ammonia <=> Anthranilate + Pyruvate + H2O (R00985, EC 4.1.3.27). Catalysed by anthranilate synthase component I: CUJ91_15875; anthranilate synthase component II: CUJ91_15880. Alternatively: Chorismate + L-Glutamine <=> Anthranilate + Pyruvate + L-Glutamate (R00986, EC 4.1.3.27). Catalysed by anthranilate synthase component I: CUJ91_15875; anthranilate synthase component II: CUJ91_15880.
2. Anthranilate => N-(5-Phospho-D-ribosyl)anthranilate. N-(5-Phospho-D-ribosyl)anthranilate + Diphosphate <=> Anthranilate + 5-Phospho-alpha-D-ribose 1-diphosphate (R01073, EC 2.4.2.18). Catalysed by anthranilate phosphoribosyltransferase: trpD (CUJ91_15885).
3. N-(5-Phospho-D-ribosyl)anthranilate <=> 1-(2-Carboxyphenylamino)-1-deoxy-D-ribulose 5-phosphate (R03509, EC 5.3.1.24). Catalysed by phosphoribosylanthranilate isomerase: CUJ91_30785.
4. 1-(2-Carboxyphenylamino)-1-deoxy-D-ribulose 5-phosphate => Indoleglycerol phosphate. 1-(2-Carboxyphenylamino)-1-deoxy-D-ribulose 5-phosphate <=> Indoleglycerol phosphate + CO2 + H2O (R03508, EC 4.1.1.48). Catalysed by indole-3-glycerol phosphate synthase: CUJ91_15890.
5. Indoleglycerol phosphate => L-Tryptophan. L-Serine + Indoleglycerol phosphate <=> L-Tryptophan + D-Glyceraldehyde 3-phosphate + H2O (R02722, EC 4.2.1.20). Catalysed by tryptophan synthase alpha chain: CUJ91_30800; tryptophan synthase beta chain: trpB (CUJ91_30790).

## Ornithine biosynthesis, glutamate => ornithine (module M00028, complete in this genome)
1. L-Glutamate => N-Acetyl-L-glutamate. Acetyl-CoA + L-Glutamate <=> CoA + N-Acetyl-L-glutamate (R00259, EC 2.3.1.1). Catalysed by glutamate N-acetyltransferase / amino-acid N-acetyltransferase: argJ (CUJ91_15660); amino-acid N-acetyltransferase: CUJ91_11810.
2. N-Acetyl-L-glutamate => N-Acetyl-L-glutamate 5-phosphate. ATP + N-Acetyl-L-glutamate <=> ADP + N-Acetyl-L-glutamate 5-phosphate (R02649, EC 2.7.2.8). Catalysed by acetylglutamate kinase: argB (CUJ91_00750).
3. N-Acetyl-L-glutamate 5-phosphate => N-Acetyl-L-glutamate 5-semialdehyde. N-Acetyl-L-glutamate 5-semialdehyde + Orthophosphate + NADP+ <=> N-Acetyl-L-glutamate 5-phosphate + NADPH + H+ (R03443, EC 1.2.1.38). Catalysed by N-acetyl-gamma-glutamyl-phosphate reductase: argC (CUJ91_16820), argC (CUJ91_22215).
4. N-Acetyl-L-glutamate 5-semialdehyde => N-Acetylornithine. N-Acetylornithine + 2-Oxoglutarate <=> N-Acetyl-L-glutamate 5-semialdehyde + L-Glutamate (R02283, EC 2.6.1.11). Catalysed by acetylornithine/N-succinyldiaminopimelate aminotransferase: CUJ91_14090.
5. N-Acetylornithine => L-Ornithine. N-Acetylornithine + H2O <=> Acetate + L-Ornithine (R00669, EC 3.5.1.16). Catalysed by acetylornithine deacetylase: argE (CUJ91_05525), argE (CUJ91_08325). Alternatively: N-Acetylornithine + L-Glutamate <=> L-Ornithine + N-Acetyl-L-glutamate (R02282, EC 2.3.1.35). Catalysed by glutamate N-acetyltransferase / amino-acid N-acetyltransferase: argJ.

## Glycolysis, core module involving three-carbon compounds (module M00002, complete in this genome)
1. Glycerone phosphate <=> D-Glyceraldehyde 3-phosphate. D-Glyceraldehyde 3-phosphate <=> Glycerone phosphate (R01015, EC 5.3.1.1). Catalysed by triosephosphate isomerase (TIM): CUJ91_05860.
2. D-Glyceraldehyde 3-phosphate <=> 3-Phospho-D-glyceroyl phosphate. D-Glyceraldehyde 3-phosphate + Orthophosphate + NAD+ <=> 3-Phospho-D-glyceroyl phosphate + NADH + H+ (R01061, EC 1.2.1.12). Catalysed by glyceraldehyde 3-phosphate dehydrogenase (phosphorylating): gap (CUJ91_15320).
3. 3-Phospho-D-glyceroyl phosphate <=> 3-Phospho-D-glycerate. ATP + 3-Phospho-D-glycerate <=> ADP + 3-Phospho-D-glyceroyl phosphate (R01512, EC 2.7.2.3). Catalysed by phosphoglycerate kinase: pgk (CUJ91_14790).
4. 3-Phospho-D-glycerate <=> 2-Phospho-D-glycerate. 2-Phospho-D-glycerate <=> 3-Phospho-D-glycerate (R01518, EC 5.4.2.11). Catalysed by 2,3-bisphosphoglycerate-dependent phosphoglycerate mutase: CUJ91_01655; 2,3-bisphosphoglycerate-dependent phosphoglycerate mutase: CUJ91_15120.
5. 2-Phospho-D-glycerate <=> Phosphoenolpyruvate. 2-Phospho-D-glycerate <=> Phosphoenolpyruvate + H2O (R00658, EC 4.2.1.11). Catalysed by enolase 1/2/3: CUJ91_11535.
6. Phosphoenolpyruvate => Pyruvate. ATP + Pyruvate <=> ADP + Phosphoenolpyruvate (R00200, EC 2.7.1.40). Catalysed by pyruvate kinase: pyk (CUJ91_14785).

## Threonine biosynthesis, aspartate => homoserine => threonine (module M00018, complete in this genome)
1. L-Aspartate => 4-Phospho-L-aspartate. Reaction R00480 (CUJ91_11250), as in step 1 of module M00016.
2. 4-Phospho-L-aspartate => L-Aspartate 4-semialdehyde. Reaction R02291 (asd), as in step 2 of module M00016.
3. L-Aspartate 4-semialdehyde => L-Homoserine. L-Homoserine + NAD+ <=> L-Aspartate 4-semialdehyde + NADH + H+ (R01773, EC 1.1.1.3). Catalysed by homoserine dehydrogenase: CUJ91_08000. Alternatively: L-Homoserine + NADP+ <=> L-Aspartate 4-semialdehyde + NADPH + H+ (R01775, EC 1.1.1.3). Catalysed by homoserine dehydrogenase: CUJ91_08000.
4. L-Homoserine => O-Phospho-L-homoserine. ATP + L-Homoserine <=> ADP + O-Phospho-L-homoserine (R01771, EC 2.7.1.39). Catalysed by homoserine kinase type II: CUJ91_30970.
5. O-Phospho-L-homoserine => L-Threonine. O-Phospho-L-homoserine + H2O <=> L-Threonine + Orthophosphate (R01466, EC 4.2.3.1). Catalysed by threonine synthase: CUJ91_08005.

## Pentose phosphate pathway, non-oxidative phase, fructose-6P => ribose-5P (module M00007, complete in this genome)
1. D-Fructose 6-phosphate + D-Glyceraldehyde 3-phosphate <=> D-Erythrose 4-phosphate + D-Xylulose 5-phosphate (R01067, EC 2.2.1.1). Catalysed by transketolase: tkt (CUJ91_15325), CUJ91_19000, CUJ91_19005, tkt (CUJ91_21445), tkt (CUJ91_23165), CUJ91_30620, CUJ91_30625.
2. D-Erythrose 4-phosphate + D-Fructose 6-phosphate <=> Sedoheptulose 7-phosphate + D-Glyceraldehyde 3-phosphate. Sedoheptulose 7-phosphate + D-Glyceraldehyde 3-phosphate <=> D-Erythrose 4-phosphate + D-Fructose 6-phosphate (R08575, EC 2.2.1.2). Catalysed by transaldolase: tal (CUJ91_05015).
3. Sedoheptulose 7-phosphate + D-Glyceraldehyde 3-phosphate <=> D-Ribose 5-phosphate + D-Xylulose 5-phosphate (R01641, EC 2.2.1.1). Catalysed by transketolase: tkt, CUJ91_19000, CUJ91_19005, CUJ91_30620, CUJ91_30625.
4. D-Xylulose 5-phosphate <=> D-Ribulose 5-phosphate. D-Ribulose 5-phosphate <=> D-Xylulose 5-phosphate (R01529, EC 5.1.3.1). Catalysed by ribulose-phosphate 3-epimerase: CUJ91_15865, rpe (CUJ91_21455), CUJ91_31820.
5. D-Ribulose 5-phosphate <=> D-Ribose 5-phosphate. D-Ribose 5-phosphate <=> D-Ribulose 5-phosphate (R01056, EC 5.3.1.6). Catalysed by ribose 5-phosphate isomerase A: CUJ91_07585.

## Serine biosynthesis, glycerate-3P => serine (module M00020, complete in this genome)
1. 3-Phospho-D-glycerate <=> 3-Phosphonooxypyruvate. 3-Phospho-D-glycerate + NAD+ <=> 3-Phosphonooxypyruvate + NADH + H+ (R01513, EC 1.1.1.95). Catalysed by D-3-phosphoglycerate dehydrogenase / 2-oxoglutarate reductase: CUJ91_00565.
2. 3-Phosphonooxypyruvate <=> O-Phospho-L-serine. O-Phospho-L-serine + 2-Oxoglutarate <=> 3-Phosphonooxypyruvate + L-Glutamate (R04173, EC 2.6.1.52). Catalysed by phosphoserine aminotransferase: CUJ91_13445.
3. O-Phospho-L-serine => L-Serine. O-Phospho-L-serine + H2O <=> L-Serine + Orthophosphate (R00582, EC 3.1.3.3). Catalysed by phosphoserine phosphatase: serB (CUJ91_08240).

## Phenylalanine biosynthesis, chorismate => phenylpyruvate => phenylalanine (module M00024, complete in this genome)
1. Chorismate <=> Prephenate (R01715, EC 5.4.99.5). Catalysed by chorismate mutase: CUJ91_13765; chorismate mutase / prephenate dehydratase: CUJ91_13440.
2. Prephenate => Phenylpyruvate. Prephenate <=> Phenylpyruvate + H2O + CO2 (R01373, EC 4.2.1.51, 4.2.1.91). Catalysed by cyclohexadienyl dehydratase: CUJ91_17765; chorismate mutase / prephenate dehydratase: CUJ91_13440.
3. Phenylpyruvate => L-Phenylalanine. L-Phenylalanine + 2-Oxoglutarate <=> Phenylpyruvate + L-Glutamate (R00694, EC 2.6.1.57, 2.6.1.9). Catalysed by histidinol-phosphate aminotransferase: CUJ91_01855, CUJ91_13435, CUJ91_16180; aromatic-amino-acid transaminase: CUJ91_06165, CUJ91_22945, CUJ91_32455.

## Citrate cycle, first carbon oxidation, oxaloacetate => 2-oxoglutarate (module M00010, complete in this genome)
1. Oxaloacetate + Acetyl-CoA => Citrate. Citrate + CoA <=> Acetyl-CoA + H2O + Oxaloacetate (R00351, EC 2.3.3.1, 2.3.3.5). Catalysed by citrate synthase: CUJ91_14315, gltA (CUJ91_30595); 2-methylcitrate synthase: CUJ91_19275, CUJ91_30550.
2. Citrate => Isocitrate. Citrate <=> cis-Aconitate + H2O (R01325, EC 4.2.1.3). Catalysed by aconitate hydratase A / 2-methylisocitrate dehydratase: acnA (CUJ91_30535). Then: Isocitrate <=> cis-Aconitate + H2O (R01900, EC 4.2.1.3). Catalysed by aconitate hydratase A / 2-methylisocitrate dehydratase: acnA. Alternatively: Citrate <=> Isocitrate (R01324, EC 4.2.1.3). Catalysed by aconitate hydratase A / 2-methylisocitrate dehydratase: acnA.
3. Isocitrate => 2-Oxoglutarate. Isocitrate + NADP+ <=> Oxalosuccinate + NADPH + H+ (R01899, EC 1.1.1.42). Catalysed by isocitrate dehydrogenase: CUJ91_14240, CUJ91_29000. Then: Oxalosuccinate <=> 2-Oxoglutarate + CO2 (R00268, EC 1.1.1.42). Catalysed by isocitrate dehydrogenase: CUJ91_14240, CUJ91_29000. Alternatively: Isocitrate + NADP+ <=> 2-Oxoglutarate + CO2 + NADPH + H+ (R00267, EC 1.1.1.42). Catalysed by isocitrate dehydrogenase: CUJ91_14240, CUJ91_29000.

## Proline biosynthesis, glutamate => proline (module M00015, complete in this genome)
1. L-Glutamate => L-Glutamyl 5-phosphate. ATP + L-Glutamate <=> ADP + L-Glutamyl 5-phosphate (R00239, EC 2.7.2.11). Catalysed by glutamate 5-kinase: CUJ91_15585.
2. L-Glutamyl 5-phosphate => L-Glutamate 5-semialdehyde. L-Glutamate 5-semialdehyde + Orthophosphate + NADP+ <=> L-Glutamyl 5-phosphate + NADPH + H+ (R03313, EC 1.2.1.41). Catalysed by glutamate-5-semialdehyde dehydrogenase: CUJ91_15255.
3. L-Glutamate 5-semialdehyde => (S)-1-Pyrroline-5-carboxylate. L-Glutamate 5-semialdehyde <=> (S)-1-Pyrroline-5-carboxylate + H2O (R03314). Non-enzymatic.
4. (S)-1-Pyrroline-5-carboxylate => L-Proline. L-Proline + NADP+ <=> (S)-1-Pyrroline-5-carboxylate + NADPH + H+ (R01251, EC 1.5.1.2). Catalysed by pyrroline-5-carboxylate reductase: CUJ91_02535.

## Arginine biosynthesis, ornithine => arginine (module M00844, complete in this genome)
1. Carbamoyl phosphate + L-Ornithine => L-Citrulline. Carbamoyl phosphate + L-Ornithine <=> Orthophosphate + L-Citrulline (R01398, EC 2.1.3.3). Catalysed by ornithine carbamoyltransferase: argF (CUJ91_14420).
2. L-Citrulline + L-Aspartate => N-(L-Arginino)succinate. ATP + L-Citrulline + L-Aspartate <=> AMP + Diphosphate + N-(L-Arginino)succinate (R01954, EC 6.3.4.5). Catalysed by argininosuccinate synthase: CUJ91_14425.
3. N-(L-Arginino)succinate => L-Arginine + Fumarate. N-(L-Arginino)succinate <=> Fumarate + L-Arginine (R01086, EC 4.3.2.1). Catalysed by argininosuccinate lyase: argH (CUJ91_04250).

## Methionine biosynthesis, aspartate => homoserine => methionine (module M00017, partly present)
1. L-Aspartate => 4-Phospho-L-aspartate. Reaction R00480 (CUJ91_11250), as in step 1 of module M00016.
2. 4-Phospho-L-aspartate => L-Aspartate 4-semialdehyde. Reaction R02291 (asd), as in step 2 of module M00016.
3. L-Aspartate 4-semialdehyde => L-Homoserine. Reaction R01773 (CUJ91_08000), as in step 3 of module M00018. Alternatively: Reaction R01775 (CUJ91_08000), as in step 3 of module M00018.
4. L-Homoserine => O-Succinyl-L-homoserine. Succinyl-CoA + L-Homoserine <=> CoA + O-Succinyl-L-homoserine (R01777, EC 2.3.1.46). Catalysed by homoserine O-acetyltransferase/O-succinyltransferase: CUJ91_00730, CUJ91_07490.
5. O-Succinyl-L-homoserine => L-Cystathionine. Reaction R03260. No gene is listed for this step.
6. From the product of step 3: L-Homoserine => O-Phospho-L-homoserine. Reaction R01771 (CUJ91_30970), as in step 4 of module M00018.
7. O-Phospho-L-homoserine => L-Cystathionine. Reaction R13363. No gene is listed for this step.
8. L-Cystathionine => L-Homocysteine. L-Cystathionine + H2O <=> L-Homocysteine + Ammonia + Pyruvate (R01286, EC 4.4.1.13). Catalysed by cysteine-S-conjugate beta-lyase: CUJ91_08230; cysteine-S-conjugate beta-lyase: CUJ91_31650.
9. L-Homocysteine => L-Methionine. 5-Methyltetrahydrofolate + L-Homocysteine <=> Tetrahydrofolate + L-Methionine (R00946, EC 2.1.1.13). Catalysed by 5-methyltetrahydrofolate--homocysteine methyltransferase: CUJ91_01360, CUJ91_01365.

## Shikimate pathway, phosphoenolpyruvate + erythrose-4P => chorismate (module M00022, partly present)
1. Phosphoenolpyruvate + D-Erythrose 4-phosphate => 2-Dehydro-3-deoxy-D-arabino-heptonate 7-phosphate. Phosphoenolpyruvate + D-Erythrose 4-phosphate + H2O <=> 2-Dehydro-3-deoxy-D-arabino-heptonate 7-phosphate + Orthophosphate (R01826, EC 2.5.1.54). Catalysed by 3-deoxy-7-phosphoheptulonate synthase: CUJ91_02585, CUJ91_26760.
2. 2-Dehydro-3-deoxy-D-arabino-heptonate 7-phosphate => 3-Dehydroquinate. 2-Dehydro-3-deoxy-D-arabino-heptonate 7-phosphate <=> 3-Dehydroquinate + Orthophosphate (R03083, EC 4.2.3.4). Catalysed by 3-dehydroquinate synthase: CUJ91_16370.
3. 3-Dehydroquinate => 3-Dehydroshikimate. 3-Dehydroquinate <=> 3-Dehydroshikimate + H2O (R03084, EC 4.2.1.10). Catalysed by 3-dehydroquinate dehydratase II: CUJ91_07400, aroQ (CUJ91_15480), aroQ (CUJ91_27160).
4. 3-Dehydroshikimate => Shikimate. Shikimate + NADP+ <=> 3-Dehydroshikimate + NADPH + H+ (R02413, EC 1.1.1.25). Catalysed by shikimate dehydrogenase: CUJ91_15450.
5. Shikimate => Shikimate 3-phosphate. ATP + Shikimate <=> ADP + Shikimate 3-phosphate (R02412, EC 2.7.1.71). Catalysed by shikimate kinase: CUJ91_16375.
6. Shikimate 3-phosphate => 5-O-(1-Carboxyvinyl)-3-phosphoshikimate. Reaction R03460. No gene is listed for this step.
7. 5-O-(1-Carboxyvinyl)-3-phosphoshikimate => Chorismate. 5-O-(1-Carboxyvinyl)-3-phosphoshikimate <=> Chorismate + Orthophosphate (R01714, EC 4.2.3.5). Catalysed by chorismate synthase: CUJ91_12335.

## Isoleucine biosynthesis, pyruvate => 2-oxobutanoate (module M00535, partly present)
1. Pyruvate => (R)-2-Methylmalate. Reaction R07399. No gene is listed for this step.
2. (R)-2-Methylmalate => 2-Methylmaleate. (R)-2-Methylmalate <=> 2-Methylmaleate + H2O (R03896, EC 4.2.1.35). Catalysed by 3-isopropylmalate/(R)-2-methylmalate dehydratase large subunit: leuC (CUJ91_03215), CUJ91_12220, leuC (CUJ91_30750); 3-isopropylmalate/(R)-2-methylmalate dehydratase small subunit: leuD (CUJ91_03220), leuD (CUJ91_30760).
3. 2-Methylmaleate => D-erythro-3-Methylmalate. 2-Methylmaleate + H2O <=> D-erythro-3-Methylmalate (R03898, EC 4.2.1.35). Catalysed by 3-isopropylmalate/(R)-2-methylmalate dehydratase large subunit: leuC, CUJ91_12220; 3-isopropylmalate/(R)-2-methylmalate dehydratase small subunit: leuD.
4. D-erythro-3-Methylmalate => 2-Oxobutanoate. 2-Oxobutanoate + CO2 + NADH + H+ <=> D-erythro-3-Methylmalate + NAD+ (R00994, EC 1.1.1.85). Catalysed by 3-isopropylmalate dehydrogenase: leuB (CUJ91_30765).

## Further reactions
N-Acetyl-L-citrulline => L-Citrulline. N-Acetyl-L-citrulline + H2O <=> Acetate + L-Citrulline (R09107, EC 3.5.1.16). Catalysed by acetylornithine deacetylase: argE.
L-Threonine => 2-Oxobutanoate. L-Threonine <=> 2-Oxobutanoate + Ammonia (R00996, EC 4.3.1.19). Catalysed by threonine dehydratase: ilvA (CUJ91_02150), CUJ91_08320, ilvA (CUJ91_09285), CUJ91_28305.
L-Methionine => S-Adenosyl-L-methionine. Orthophosphate + Diphosphate + S-Adenosyl-L-methionine <=> ATP + L-Methionine + H2O (R00177, EC 2.5.1.6). Catalysed by S-adenosylmethionine synthetase: CUJ91_00820.
S-Adenosyl-L-homocysteine => S-Ribosyl-L-homocysteine. S-Adenosyl-L-homocysteine + H2O <=> S-Ribosyl-L-homocysteine + Adenine (R00194, EC 3.2.2.9). Catalysed by adenosylhomocysteine nucleosidase: CUJ91_12435.
D-arabino-Hex-3-ulose 6-phosphate <=> D-Fructose 6-phosphate (R05339, EC 5.3.1.27). Catalysed by 6-phospho-3-hexuloisomerase: CUJ91_31790.
D-Fructose 1,6-bisphosphate <=> D-Glyceraldehyde 3-phosphate. D-Fructose 1,6-bisphosphate <=> Glycerone phosphate + D-Glyceraldehyde 3-phosphate (R01068, EC 4.1.2.13). Catalysed by fructose-bisphosphate aldolase, class I: CUJ91_23255; fructose-bisphosphate aldolase, class II: CUJ91_14780, CUJ91_21450.
3-(4-Hydroxyphenyl)pyruvate => L-Tyrosine. L-Tyrosine + 2-Oxoglutarate <=> 3-(4-Hydroxyphenyl)pyruvate + L-Glutamate (R00734, EC 2.6.1.57, 2.6.1.9). Catalysed by histidinol-phosphate aminotransferase: CUJ91_01855, CUJ91_13435, CUJ91_16180; aromatic-amino-acid transaminase: CUJ91_06165, CUJ91_22945, CUJ91_32455.
Prephenate => L-Arogenate. Oxaloacetate + L-Arogenate <=> L-Aspartate + Prephenate (R01731, EC 2.6.1.57). Catalysed by aromatic-amino-acid transaminase: CUJ91_06165, CUJ91_22945, CUJ91_32455.
L-Arogenate => L-Phenylalanine. L-Arogenate <=> L-Phenylalanine + H2O + CO2 (R00691, EC 4.2.1.51, 4.2.1.91). Catalysed by cyclohexadienyl dehydratase: CUJ91_17765; chorismate mutase / prephenate dehydratase: CUJ91_13440.
L-Serine => O-Acetyl-L-serine. L-Serine + Acetyl-CoA <=> O-Acetyl-L-serine + CoA (R00586, EC 2.3.1.30). Catalysed by serine O-acetyltransferase: cysE (CUJ91_11295), CUJ91_28390.
D-Ribose 5-phosphate => 5-Phospho-alpha-D-ribose 1-diphosphate. ATP + D-Ribose 5-phosphate <=> AMP + 5-Phospho-alpha-D-ribose 1-diphosphate (R01049, EC 2.7.6.1). Catalysed by ribose-phosphate pyrophosphokinase: CUJ91_01870.
3-Methyl-2-oxobutanoic acid => alpha-Isopropylmalate. alpha-Isopropylmalate + CoA <=> Acetyl-CoA + 3-Methyl-2-oxobutanoic acid + H2O (R01213, EC 2.3.3.13). Catalysed by 2-isopropylmalate synthase: CUJ91_05815, leuA (CUJ91_12085).
alpha-Isopropylmalate => (2R,3S)-3-Isopropylmalate. (2R,3S)-3-Isopropylmalate <=> alpha-Isopropylmalate (R10170, EC 4.2.1.33). Catalysed by 3-isopropylmalate/(R)-2-methylmalate dehydratase large subunit: leuC, CUJ91_12220; 3-isopropylmalate/(R)-2-methylmalate dehydratase small subunit: leuD.
(2R,3S)-3-Isopropylmalate => 4-Methyl-2-oxopentanoate. (2R,3S)-3-Isopropylmalate + NAD+ <=> 4-Methyl-2-oxopentanoate + CO2 + NADH + H+ (R10052, EC 1.1.1.85). Catalysed by 3-isopropylmalate dehydrogenase: leuB.
L-Aspartate => L-Alanine. L-Aspartate <=> L-Alanine + CO2 (R00397, EC 4.1.1.12). Catalysed by aspartate 4-decarboxylase: CUJ91_02890, CUJ91_22250.
L-Glutamate => L-Glutamine. ATP + L-Glutamate + Ammonia <=> ADP + Orthophosphate + L-Glutamine (R00253, EC 6.3.1.2). Catalysed by glutamine synthetase: CUJ91_08995, glnA (CUJ91_11765).
L-Glutamine => L-Glutamate. 2 L-Glutamate + NADP+ <=> L-Glutamine + 2-Oxoglutarate + NADPH + H+ (R00114, EC 1.4.1.13). Catalysed by glutamate synthase (NADPH) large chain: CUJ91_16345; glutamate synthase (NADPH) small chain: gltD (CUJ91_16340).
L-Threonine <=> Glycine. L-Threonine <=> Glycine + Acetaldehyde (R00751, EC 4.1.2.48). Catalysed by threonine aldolase: CUJ91_12545, CUJ91_19680.
Glycine <=> L-Serine. 5,10-Methylenetetrahydrofolate + Glycine + H2O <=> Tetrahydrofolate + L-Serine (R00945, EC 2.1.2.1). Catalysed by glycine hydroxymethyltransferase: glyA (CUJ91_02775), glyA (CUJ91_24005).
L-Serine => Pyruvate. L-Serine <=> Pyruvate + Ammonia (R00220, EC 4.3.1.17, 4.3.1.19). Catalysed by L-serine dehydratase: CUJ91_17735, CUJ91_24130; threonine dehydratase: ilvA, CUJ91_08320, CUJ91_28305.
2-Oxoglutarate <=> L-Glutamate. L-Alanine + 2-Oxoglutarate <=> Pyruvate + L-Glutamate (R00258, EC 2.6.1.2). Catalysed by alanine-synthesizing transaminase: CUJ91_07995.
(S)-1-Pyrroline-5-carboxylate => L-Proline. L-Proline + NAD+ <=> (S)-1-Pyrroline-5-carboxylate + NADH + H+ (R01248, EC 1.5.1.2). Catalysed by pyrroline-5-carboxylate reductase: CUJ91_02535.
O-Acetyl-L-serine => S-Sulfo-L-cysteine. O-Acetyl-L-serine + Thiosulfate <=> S-Sulfo-L-cysteine + Acetate (R03132, EC 2.5.1.144). Catalysed by S-sulfo-L-cysteine synthase (O-acetyl-L-serine-dependent): CUJ91_13380.
L-Histidinol => L-Histidine. L-Histidinol + 2 NAD+ + H2O <=> L-Histidine + 2 NADH + 2 H+ (R01158, EC 1.1.1.23). Catalysed by histidinol dehydrogenase: hisD.
L-Leucine <=> 4-Methyl-2-oxopentanoate. L-Leucine + 2-Oxoglutarate <=> 4-Methyl-2-oxopentanoate + L-Glutamate (R01090, EC 2.6.1.42). Catalysed by branched-chain amino acid aminotransferase: CUJ91_14805.

## Modules complete in this genome
Valine/isoleucine biosynthesis, pyruvate => valine / 2-oxobutanoate => isoleucine (M00019)
Serine biosynthesis, glycerate-3P => serine (M00020)
Tryptophan biosynthesis, chorismate => tryptophan (M00023)
Phenylalanine biosynthesis, chorismate => phenylpyruvate => phenylalanine (M00024)
Histidine biosynthesis, PRPP => histidine (M00026)
Ornithine biosynthesis, glutamate => ornithine (M00028)
Citrate cycle, first carbon oxidation, oxaloacetate => 2-oxoglutarate (M00010)
Glycolysis, core module involving three-carbon compounds (M00002)
PRPP biosynthesis, ribose-5P => PRPP (M00005)
Pentose phosphate pathway, non-oxidative phase, fructose-6P => ribose-5P (M00007)
Proline biosynthesis, glutamate => proline (M00015)
Lysine biosynthesis, succinyl-DAP pathway, aspartate => lysine (M00016)
Threonine biosynthesis, aspartate => homoserine => threonine (M00018)
Isoleucine biosynthesis, threonine => 2-oxobutanoate => isoleucine (M00570)
Leucine biosynthesis, 2-oxoisovalerate => 2-oxoisocaproate (M00432)
Arginine biosynthesis, ornithine => arginine (M00844)
